Fatty Acid Metabolism in an organism or community that the file does not name
Subsystem of Skeletal Muscle ['T3(81459)'] (ACabbia/tissueModels-distance), a genome-scale metabolic model of an organism or community that the file does not name. It holds 18 reactions and 9 genes.
The model file names no subsystems; reactions are grouped by the subsystem or pathway that their identifiers have in BiGG, VMH, KEGG or MetaCyc, so a group may be only a fragment of its pathway.

- dioxygen + palmitoyl-CoA(4-) → hydrogen peroxide + (E)-hexadec-2-enoyl-CoA(4-) in the peroxisome. acyl-CoA oxidase (hexadecanoyl-CoA), peroxisomal, encoded by HGNC:119.
- H2O + NAD(1-) + Pristanal c → 2 H+ + NADH(2-) + pristanic acid in the cytoplasm. aldehyde dehydrogenase (pristanal, NAD), encoded by HGNC:403.
- (R)-carnitine + 4,8 dimethylnonanoyl-CoA ⇌ coenzyme A(4-) + O-(4,8-dimethylnonanoyl)carnitine in the peroxisome. carnitine dimethyl nonanoyl transferase, revsible, peroxisomal, encoded by HGNC:2342 or HGNC:2366.
- 3-oxodecanoyl-CoA + coenzyme A(4-) → acetyl-CoA(4-) + octanoyl-CoA(4-) in the peroxisome. acetyl-CoA C-acetyltransferase (octanoyl-CoA), peroxisomal (EC 2.3.1.16, 2.3.1.9), encoded by HGNC:82.
- acetyl-CoA(4-) + (R)-carnitine ⇌ O-acetyl-L-carnitine + coenzyme A(4-) in the peroxisome. carnitine O-acetyltransferase, reverse direction, peroxisomal (EC 2.3.1.7), encoded by HGNC:2342.
- 3-oxolauroyl-CoA + coenzyme A(4-) → acetyl-CoA(4-) + decanoyl-CoA(4-) in the peroxisome. acetyl-CoA C-acyltransferase (decanoyl-CoA), peroxisomal (EC 2.3.1.9), encoded by HGNC:82.
- 3-oxotetradecanoyl-CoA + coenzyme A(4-) → acetyl-CoA(4-) + lauroyl-CoA(4-) in the peroxisome. acetyl-CoA C-acetyltransferase (dodecanoyl), peroxisomal (EC 2.3.1.16, 2.3.1.9), encoded by HGNC:82.
- 3-oxopalmitoyl-CoA(4-) + coenzyme A(4-) → acetyl-CoA(4-) + myristoyl-CoA(4-) in the peroxisome. acetyl-CoA acyltransferase (tetradecanoyl-CoA), peroxisomal (EC 2.3.1.155, 2.3.1.16, 2.3.1.9), encoded by HGNC:82.
- acetyl-CoA(4-) + (R)-carnitine ⇌ O-acetyl-L-carnitine + coenzyme A(4-) in the endoplasmic reticulum. carnitine O-acetyltransferase, endolasmic reticulum (EC 2.3.1.7), encoded by HGNC:2342.
- O-acetyl-L-carnitine + coenzyme A(4-) ⇌ acetyl-CoA(4-) + (R)-carnitine in the mitochondrion. carnitine O-aceyltransferase, mitochondrial (EC 2.3.1.7), encoded by HGNC:2342.
- trans-dodec-2-enoyl-CoA(4-) ⇌ cis-dodec-3-enoyl-CoA(4-) in the mitochondrion. dodecenoyl-Coenzyme A delta isomerase, encoded by HGNC:14601 or HGNC:2703.
- formyl-CoA(4-) + H2O → coenzyme A(4-) + formate + H+ in the cytoplasm. formyl coa hydrolase (EC 3.1.2.10), no gene assigned.
- ATP(4-) + coenzyme A(4-) + hexanoate → AMP(2-) + hexanoyl-CoA(4-) + diphosphate(3-) in the cytoplasm. fatty-acid--CoA ligase (hexanoate, n-C6:0), no gene assigned.
- H+ + malonyl-CoA(5-) → acetyl-CoA(4-) + CO2 in the cytoplasm. Malonyl-CoA Decarboxylase cytoplasmic (EC 4.1.1.9), encoded by HGNC:7150.
- H+ + malonyl-CoA(5-) → acetyl-CoA(4-) + CO2 in the mitochondrion. Malonyl-CoA Decarboxylase, mitochondrial (EC 4.1.1.9), encoded by HGNC:7150.
- H+ + malonyl-CoA(5-) → acetyl-CoA(4-) + CO2 in the peroxisome. Malonyl-CoA Decarboxylase peroxisomal (EC 4.1.1.9), encoded by HGNC:7150.
- H2O + pristanoyl-CoA → coenzyme A(4-) + H+ + pristanic acid in the peroxisome. peroxisomal acyl-CoA thioesterase, encoded by HGNC:18431.
- H2O + phytanoyl-CoA(4-) → coenzyme A(4-) + H+ + phytanate in the peroxisome. peroxisomal acyl-CoA thioesterase, encoded by HGNC:18431.